One subsystem of output_orthofinder_from_LF82 (PaulineGHG/aucomana), a genome-scale metabolic model of an organism or community that the file does not name: 9 reactions and 12 genes.

- 2-phospho-D-glycerate <=> H2O + phosphoenolpyruvate in the cytosol. enolase, encoded by EC042_2978.
- β-D-fructose 1,6-bisphosphate <=> glycerone phosphate + D-glyceraldehyde 3-phosphate in the cytosol. Fructose-bisphosphate aldolase, encoded by (EC042_3134) or (EC042_3768).
- D-glyceraldehyde 3-phosphate <=> glycerone phosphate in the cytosol. Triosephosphate isomerase, encoded by EC042_4293.
- D-glyceraldehyde 3-phosphate + phosphate + NAD+ <=> H+ + 3-phospho-D-glyceroyl phosphate + NADH in the cytosol. glyceraldehyde-3-phosphate dehydrogenase c, encoded by (EC042_1547) or (EC042_1945).
- 3-phospho-D-glycerate + ATP <=> 3-phospho-D-glyceroyl phosphate + ADP in the cytosol. Phosphoglycerate kinase, encoded by EC042_3135.
- β-D-fructose 1,6-bisphosphate + H2O => phosphate + β-D-fructofuranose 6-phosphate in the cytosol. Fructose-1,6-bisphosphatase class II glpX, encoded by (EC042_4710) or (EC042_4299).
- D-glucopyranose 6-phosphate <=> β-D-fructofuranose 6-phosphate in the cytosol. glucose-6-phosphate isomerase, encoded by EC042_4395.
- (S)-malate + NAD+ <=> oxaloacetate + NADH + H+ in the cytosol. Malate dehydrogenase, encoded by EC042_3521.
- 2-phospho-D-glycerate <=> 3-phospho-D-glycerate in the cytosol. phosphoglycerate mutase gpmB, encoded by EC042_4892.

Subsystem: gluconeogenesis III